One subsystem of Path2Models BMID000000142375, a genome-scale metabolic model of Mycoplasma fermentans (strain ATCC 19989 / NBRC 14854 / NCTC 10117 / PG18): 12 reactions and 12 genes.
The model assigns no subsystems; reactions are grouped by the KEGG pathway of their KEGG reaction, so a group may be only a fragment of its pathway. Arrows are two-way because the pipeline did not curate directions.

reaction | equation | compartment | EC | gene rule | PMID
D-fructose-1,6-bisphosphate D-glyceraldehyde-3-phosphate-lyase (glycerone-phosphate-forming) | D-fructofuranose 1,6-bisphosphate(4-) <=> D-glyceraldehyde 3-phosphate + glycerone phosphate | intracellular | 4.1.2.13 | MBIO_0231 | -
2-Phospho-D-glycerate 2,3-phosphomutase | 3-phospho-D-glycerate <=> 2-phospho-D-glycerate | intracellular | 5.4.2.1, 5.4.2.4 | MBIO_0330 | -
2-phospho-D-glycerate hydro-lyase (phosphoenolpyruvate-forming) | H2O + phosphoenolpyruvate <=> 2-phospho-D-glycerate | intracellular | 4.2.1.11 | MBIO_0290 | -
ATP:D-fructose-6-phosphate 1-phosphotransferase | H(+) + D-fructofuranose 1,6-bisphosphate(4-) + ADP <=> ATP + beta-D-fructofuranose 6-phosphate(2-) | intracellular | 2.7.1.11 | MBIO_0422 | -
D-Fructose-1,6-bisphosphate 1-phosphohydrolase | H2O + D-fructofuranose 1,6-bisphosphate(4-) <=> beta-D-fructofuranose 6-phosphate(2-) + phosphate | intracellular | 3.1.3.11 | MBIO_0422 | -
acetyl-CoA:phosphate acetyltransferase | CoA + acetyl phosphate(2-) <=> acetyl-CoA(4-) + phosphate | intracellular | 2.3.1.8 | MBIO_0238 | -
pyruvate:ferredoxin 2-oxidoreductase (CoA-acetylating) | H(+) + CO(2) + reduced ferredoxin + acetyl-CoA(4-) <=> CoA + oxidized ferredoxin + pyruvate | intracellular | 1.2.7.-, 1.2.7.1 | MBIO_0611 or MBIO_0612 or MBIO_0613 or MBIO_0614 | -
ATP:pyruvate,water phosphotransferase | H2O + pyruvate + ATP <=> 2 H(+) + AMP + phosphoenolpyruvate + phosphate | intracellular | 2.7.9.2 | MBIO_0233 | -
ATP:acetate phosphotransferase | acetyl phosphate(2-) + ADP <=> acetate + ATP | intracellular | 2.7.2.1, 2.7.2.15 | MBIO_0237 | -
5,10-Methylenetetrahydrofolate:glycine hydroxymethyltransferase | (6R)-5,10-methylenetetrahydrofolate + H2O + glycine <=> L-serine + (6S)-5,6,7,8-tetrahydrofolate | intracellular | 2.1.2.1 | MBIO_0176 | -
5,10-methylenetetrahydromethanopterin:glycine hydroxymethyltransferase | H2O + glycine + 5,10-methylenetetrahydromethanopterin(3-) <=> L-serine + 5,6,7,8-tetrahydromethanopterin(3-) | intracellular | 2.1.2.-, 2.1.2.1 | MBIO_0176 | -
L-Serine:glyoxylate aminotransferase | L-serine + glyoxylate <=> glycine + 3-hydroxypyruvate | intracellular | 2.6.1.45 | MBIO_0176 | -

Genes: MBIO_0231, MBIO_0290, MBIO_0330, MBIO_0422, MBIO_0176, MBIO_0238, MBIO_0237, MBIO_0611, MBIO_0612, MBIO_0613, MBIO_0614, MBIO_0233

Subsystem: Methane metabolism